AGORA2 Helicobacter pylori Hp P 3b: Heme synthesis
Organism: Helicobacter pylori Hp P 3b
8 reactions and 8 genes.
Reactions are grouped by the subsystem they have in other AGORA2 strains.

1. Ferrochelatase, Cytosol
   Fe2+ + Protoporphyrin -> 2 H+ + Protoheme  (cytoplasm)
   Genes: AYS51_RS03530

2. glutamate-1-semialdehyde aminotransferase, EC 5.4.3.8
   L-Glutamate 1-semialdehyde <-> 5-Amino-4-oxopentanoate  (cytoplasm)
   Genes: AYS51_RS01500

3. Porphobilinogen Synthase, EC 4.2.1.24
   2 5-Amino-4-oxopentanoate -> 2 H2O + H+ + Porphobilinogen  (cytoplasm)
   Genes: AYS51_RS00745

4. Hydroxymethylbilane Synthase, EC 2.5.1.61, 4.3.1.8
   H2O + 4 Porphobilinogen -> Hydroxymethylbilane + 4 Ammonium  (cytoplasm)
   Genes: AYS51_RS01150

5. Uroporphyrinogen-Iii Synthase, EC 4.2.1.75
   Hydroxymethylbilane -> H2O + Uroporphyrinogen III  (cytoplasm)
   Genes: AYS51_RS05970 or WP_001207052.1

6. Uroporphyrinogen Decarboxylase (Uroporphyrinogen Iii), EC 4.1.1.37
   4 H+ + Uroporphyrinogen III -> 4 CO2 + Coproporphyrinogen III  (cytoplasm)
   Genes: AYS51_RS02845

7. Coproporphyrinogen Oxidase (O2 Required), EC 1.3.3.3
   Coproporphyrinogen III + 2 H+ + O2 -> 2 CO2 + 2 H2O + Protoporphyrinogen IX  (cytoplasm)
   Genes: AYS51_RS05980

8. uroporphyrinogen decarboxylase (uroporphyrinogen I), EC 4.1.1.37
   UroporphyrinogenI + 4 H+ -> 4 CO2 + Coproporphyrinogen I  (cytoplasm)
   Genes: AYS51_RS02845